A KEGG organism pathway
Organism: Salmonella enterica subsp. enterica serovar Typhi Ty2 (Prokaryotes > Bacteria > Enterobacteria > Salmonella)
Derived from the reference map by orthology, which does not show that the pathway is active here.

Reaction sequence 1:
Step 1: Chorismate <=> Isochorismate (R01717, EC 5.4.4.2). Catalysed by isochorismate synthase: entC (t2273); menaquinone-specific isochorismate synthase: menF (t0553).
Step 2: Isochorismate => 2-Succinyl-5-enolpyruvyl-6-hydroxy-3-cyclohexene-1-carboxylate. Isochorismate + 2-Oxoglutarate <=> 2-Succinyl-5-enolpyruvyl-6-hydroxy-3-cyclohexene-1-carboxylate + CO2 (R08165, EC 2.2.1.9). Catalysed by 2-succinyl-5-enolpyruvyl-6-hydroxy-3-cyclohexene-1-carboxylate synthase: menD (t0554).
Step 3: 2-Succinyl-5-enolpyruvyl-6-hydroxy-3-cyclohexene-1-carboxylate => (1R,6R)-6-Hydroxy-2-succinylcyclohexa-2,4-diene-1-carboxylate. 2-Succinyl-5-enolpyruvyl-6-hydroxy-3-cyclohexene-1-carboxylate <=> (1R,6R)-6-Hydroxy-2-succinylcyclohexa-2,4-diene-1-carboxylate + Pyruvate (R08166, EC 4.2.99.20). Catalysed by 2-succinyl-6-hydroxy-2,4-cyclohexadiene-1-carboxylate synthase: yfbB (t0555).
Step 4: (1R,6R)-6-Hydroxy-2-succinylcyclohexa-2,4-diene-1-carboxylate => 2-Succinylbenzoate. 2-Succinylbenzoate + H2O <=> (1R,6R)-6-Hydroxy-2-succinylcyclohexa-2,4-diene-1-carboxylate (R04031, EC 4.2.1.113). Catalysed by o-succinylbenzoate synthase: menC (t0557).
Step 5: 2-Succinylbenzoate => 2-Succinylbenzoyl-CoA. ATP + 2-Succinylbenzoate + CoA <=> AMP + Diphosphate + 2-Succinylbenzoyl-CoA (R04030, EC 6.2.1.26). Catalysed by o-succinylbenzoate---CoA ligase: menE (t0558).
Step 6: 2-Succinylbenzoyl-CoA <=> 1,4-Dihydroxy-2-naphthoyl-CoA. 2-Succinylbenzoyl-CoA <=> 1,4-Dihydroxy-2-naphthoyl-CoA + H2O (R07263, EC 4.1.3.36). Catalysed by naphthoate synthase: menB (t0556).
Step 7: 1,4-Dihydroxy-2-naphthoyl-CoA => 1,4-Dihydroxy-2-naphthoate. 1,4-Dihydroxy-2-naphthoyl-CoA + H2O <=> 1,4-Dihydroxy-2-naphthoate + CoA (R07262, EC 3.1.2.28). Catalysed by 1,4-dihydroxy-2-naphthoyl-CoA hydrolase: t1234.
Step 8: 1,4-Dihydroxy-2-naphthoate + all-trans-Polyprenyl diphosphate => Demethylmenaquinol. all-trans-Polyprenyl diphosphate + 1,4-Dihydroxy-2-naphthoate <=> Demethylmenaquinol + Diphosphate + CO2 (R10757, EC 2.5.1.74). Catalysed by 1,4-dihydroxy-2-naphthoate polyprenyltransferase: menA (t3528).
Step 9: Demethylmenaquinol => Menaquinol. Demethylmenaquinol + S-Adenosyl-L-methionine <=> Menaquinol + S-Adenosyl-L-homocysteine (R09736, EC 2.1.1.163). Catalysed by demethylmenaquinone methyltransferase / 2-methoxy-6-polyprenyl-1,4-benzoquinol methylase: ubiE (t3327).

Reaction sequence 2:
Step 1: Chorismate <=> 4-Hydroxybenzoate. 4-Hydroxybenzoate + Pyruvate <=> Chorismate (R01302, EC 4.1.3.40). Catalysed by chorismate lyase: ubiC (t4139).
Step 2: 4-Hydroxybenzoate + all-trans-Polyprenyl diphosphate => 4-Hydroxy-3-polyprenylbenzoate. all-trans-Polyprenyl diphosphate + 4-Hydroxybenzoate <=> 4-Hydroxy-3-polyprenylbenzoate + Diphosphate (R05000, EC 2.5.1.39). Catalysed by 4-hydroxybenzoate polyprenyltransferase: ubiA (t4140).
Step 3: 4-Hydroxy-3-polyprenylbenzoate => 2-Polyprenylphenol. 2-Polyprenylphenol + CO2 <=> 4-Hydroxy-3-polyprenylbenzoate (R04985, EC 4.1.1.98). Catalysed by 4-hydroxy-3-polyprenylbenzoate decarboxylase: yigC (t3319); flavin prenyltransferase: ubiX (t0508), t2822.
Step 4: 2-Polyprenylphenol => 2-Polyprenyl-6-hydroxyphenol. 2-Polyprenylphenol + NADPH + H+ + Oxygen <=> 2-Polyprenyl-6-hydroxyphenol + NADP+ + H2O (R08768, EC 1.14.13.240). Catalysed by 2-polyprenylphenol 6-hydroxylase: t2974.
Step 5: 2-Polyprenyl-6-hydroxyphenol => 2-Polyprenyl-6-methoxyphenol. 2-Polyprenyl-6-hydroxyphenol + S-Adenosyl-L-methionine <=> 2-Polyprenyl-6-methoxyphenol + S-Adenosyl-L-homocysteine (R08769, EC 2.1.1.222). Catalysed by 2-polyprenyl-6-hydroxyphenyl methylase / 3-demethylubiquinone-9 3-methyltransferase: ubiG (t0588).
Step 6: 2-Polyprenyl-6-methoxyphenol => 2-Methoxy-6-all-trans-polyprenyl-1,4-benzoquinol. 2-Polyprenyl-6-methoxyphenol + Oxygen <=> 2-Methoxy-6-all-trans-polyprenyl-1,4-benzoquinol + H2O (R12658, EC 1.14.13.-). Catalysed by 2-octaprenyl-6-methoxyphenol hydroxylase: visB (t2975).
Step 7: 2-Methoxy-6-all-trans-polyprenyl-1,4-benzoquinol => 5-Methoxy-2-methyl-3-(all-trans-polyprenyl)benzene-1,4-diol. S-Adenosyl-L-methionine + 2-Methoxy-6-all-trans-polyprenyl-1,4-benzoquinol <=> S-Adenosyl-L-homocysteine + 5-Methoxy-2-methyl-3-(all-trans-polyprenyl)benzene-1,4-diol (R09737, EC 2.1.1.201). Catalysed by demethylmenaquinone methyltransferase / 2-methoxy-6-polyprenyl-1,4-benzoquinol methylase: ubiE.
Step 8: 5-Methoxy-2-methyl-3-(all-trans-polyprenyl)benzene-1,4-diol => 3-Demethylubiquinol. 5-Methoxy-2-methyl-3-(all-trans-polyprenyl)benzene-1,4-diol + Reduced acceptor + Oxygen <=> 3-Demethylubiquinol + Acceptor + H2O (R12067, EC 1.14.99.60). Catalysed by 3-demethoxyubiquinol 3-hydroxylase: yleB (t2202).
Step 9: 3-Demethylubiquinol => Ubiquinol. S-Adenosyl-L-methionine + 3-Demethylubiquinol <=> S-Adenosyl-L-homocysteine + Ubiquinol (R12657, EC 2.1.1.64). Catalysed by 2-polyprenyl-6-hydroxyphenyl methylase / 3-demethylubiquinone-9 3-methyltransferase: ubiG.

Reaction sequence 3:
Step 1: Chorismate <=> 4-Hydroxybenzoate. Reaction R01302 (ubiC), as in step 1 of reaction sequence 2.
Step 2: 4-Hydroxybenzoate + all-trans-Polyprenyl diphosphate => 4-Hydroxy-3-polyprenylbenzoate. Reaction R05000 (ubiA), as in step 2 of reaction sequence 2.
Step 3: 4-Hydroxy-3-polyprenylbenzoate => 2-Polyprenylphenol. Reaction R04985 (yigC, ubiX, t2822), as in step 3 of reaction sequence 2.
Step 4: 2-Polyprenylphenol => 2-Polyprenyl-6-hydroxyphenol. 2-Polyprenylphenol + Prephenate + Acceptor <=> 2-Polyprenyl-6-hydroxyphenol + Phenylpyruvate + CO2 + Reduced acceptor (R13439, EC 1.97.1.15). Catalysed by 2-(all-trans-polyprenyl)phenol 6-hydroxylase (prephenate) UbiU: t3194; 2-(all-trans-polyprenyl)phenol 6-hydroxylase (prephenate) UbiV: yhbV (t3195).
Step 5: 2-Polyprenyl-6-hydroxyphenol => 2-Polyprenyl-6-methoxyphenol. Reaction R08769 (ubiG), as in step 5 of reaction sequence 2.
Step 6: 2-Polyprenyl-6-methoxyphenol => 2-Methoxy-6-all-trans-polyprenyl-1,4-benzoquinol. 2-Polyprenyl-6-methoxyphenol + Prephenate + Acceptor <=> 2-Methoxy-6-all-trans-polyprenyl-1,4-benzoquinol + Phenylpyruvate + CO2 + Reduced acceptor (R13440, EC 1.97.1.15). Catalysed by 2-(all-trans-polyprenyl)phenol 6-hydroxylase (prephenate) UbiU: t3194; 2-(all-trans-polyprenyl)phenol 6-hydroxylase (prephenate) UbiV: yhbV.
Step 7: 2-Methoxy-6-all-trans-polyprenyl-1,4-benzoquinol => 5-Methoxy-2-methyl-3-(all-trans-polyprenyl)benzene-1,4-diol. Reaction R09737 (ubiE), as in step 7 of reaction sequence 2.
Step 8: 5-Methoxy-2-methyl-3-(all-trans-polyprenyl)benzene-1,4-diol => 3-Demethylubiquinol. 5-Methoxy-2-methyl-3-(all-trans-polyprenyl)benzene-1,4-diol + Prephenate + Acceptor <=> 3-Demethylubiquinol + Phenylpyruvate + CO2 + Reduced acceptor (R13441, EC 1.97.1.15). Catalysed by 2-(all-trans-polyprenyl)phenol 6-hydroxylase (prephenate) UbiU: t3194; 2-(all-trans-polyprenyl)phenol 6-hydroxylase (prephenate) UbiV: yhbV.
Step 9: 3-Demethylubiquinol => Ubiquinol. Reaction R12657 (ubiG), as in step 9 of reaction sequence 2.

Further reactions:
  Phylloquinone => Phylloquinol. Phylloquinone + NADH + H+ <=> Phylloquinol + NAD+ (R03816, EC 1.6.5.2). Catalysed by NAD(P)H dehydrogenase (quinone): wrbA (t1801); NAD(P)H dehydrogenase (quinone): ytfG (t4454).
  Links 2-Polyprenyl-3-methyl-6-methoxy-1,4-benzoquinone and 2-Polyprenyl-3-methyl-5-hydroxy-6-methoxy-1,4-benzoquinone. 2-Polyprenyl-3-methyl-6-methoxy-1,4-benzoquinone + Reduced acceptor + Oxygen <=> 2-Polyprenyl-3-methyl-5-hydroxy-6-methoxy-1,4-benzoquinone + Acceptor + H2O (R08775, EC 1.14.13.-). Catalysed by 3-demethoxyubiquinol 3-hydroxylase: yleB.
  Menaquinone => Menaquinol. Menaquinone + H+ + NADH <=> Menaquinol + NAD+ (R02964, EC 1.6.5.2). Catalysed by NAD(P)H dehydrogenase (quinone): wrbA; NAD(P)H dehydrogenase (quinone): ytfG.
  2-Polyprenyl-6-methoxyphenol + Oxygen <=> 2-Polyprenyl-6-methoxy-1,4-benzoquinone + H2O (R08773, EC 1.14.13.-). Catalysed by 2-octaprenyl-6-methoxyphenol hydroxylase: visB.
  2-Polyprenyl-6-methoxy-1,4-benzoquinone + S-Adenosyl-L-methionine <=> 2-Polyprenyl-3-methyl-6-methoxy-1,4-benzoquinone + S-Adenosyl-L-homocysteine (R08774). Catalysed by demethylmenaquinone methyltransferase / 2-methoxy-6-polyprenyl-1,4-benzoquinol methylase: ubiE.

Other genes on the map:
  t3193: conserved hypothetical protein [K24843]

Compounds on the reference map, across all species:
L-Tyrosine; 4-Hydroxybenzoate; p-Coumaroyl-CoA; Chorismate; Geranyl diphosphate; Geranylgeranyl diphosphate; Ubiquinol; trans-Cinnamate; Homogentisate; 4-Coumarate; Menaquinone; Isochorismate; 3-(4-Hydroxyphenyl)pyruvate; Phylloquinone; alpha-Tocopherol; gamma-Tocopherol; 2-Succinylbenzoate; 4-Hydroxybenzoyl-CoA; 2-Succinylbenzoyl-CoA; Phylloquinol; 1,4-Dihydroxy-2-naphthoate; (R)-3-(4-Hydroxyphenyl)lactate; 4-(beta-D-Glucosyloxy)benzoate; all-trans-Nonaprenyl diphosphate; Phytyl diphosphate; 2-Polyprenylphenol; (1R,6R)-6-Hydroxy-2-succinylcyclohexa-2,4-diene-1-carboxylate; Menaquinol; all-trans-Polyprenyl diphosphate; 4-Hydroxy-3-polyprenylbenzoate; Vitamin K1 epoxide; Spirodilactone; Geranylhydroquinone; 2-Phytyl-1,4-naphthoquinone; delta-Tocopherol; beta-Tocopherol; alpha-Tocotrienol; beta-Tocotrienol; gamma-Tocotrienol; delta-Tocotrienol; 1,4-Dihydroxy-2-naphthoyl-CoA; 2-Methyl-6-phytylquinol; 2,3-Dimethyl-5-phytylquinol; 2-Succinyl-5-enolpyruvyl-6-hydroxy-3-cyclohexene-1-carboxylate; Plastoquinol-9; Futalosine; Dehypoxanthine futalosine; Cyclic dehypoxanthine futalosine; 1,4-Dihydroxy-6-naphthoate; Shikonin; 2-Polyprenyl-6-hydroxyphenol; 2-Polyprenyl-6-methoxyphenol; 3,4-Dihydroxy-5-polyprenylbenzoate; 3-Methoxy-4-hydroxy-5-polyprenylbenzoate; 2-Methyl-6-solanyl-1,4-benzoquinol; Geranyl-hydroxybenzoate; 3''-Hydroxy-geranylhydroquinone; Deoxyshikonin; Dihydroechinofuran; Dihydroshikonofuran; Demethylmenaquinol; 2-Methoxy-6-all-trans-polyprenyl-1,4-benzoquinol; 5-Methoxy-2-methyl-3-(all-trans-polyprenyl)benzene-1,4-diol; 2,3-Epoxymenaquinone; 6-Geranylgeranyl-2-methylbenzene-1,4-diol; 6-Geranylgeranyl-2,3-dimethylbenzene-1,4-diol; 3-[(1-Carboxyvinyl)oxy]benzoate; 6-Amino-6-deoxyfutalosine; Demethylphylloquinol; 3-Demethylubiquinol; 2-Carboxy-1,4-naphthoquinone

The pathway described above: Ubiquinone and other terpenoid-quinone biosynthesis - Salmonella enterica subsp. enterica serovar Typhi Ty2
KEGG pathway stt00130
Class: Metabolism > Metabolism of cofactors and vitamins

Ubiquinone (UQ), also called coenzyme Q, and plastoquinone (PQ) are electron carriers in oxidative phosphorylation and photosynthesis, respectively. The quinoid nucleus of ubiquinone is derived from the shikimate pathway; 4-hydroxybenzoate is directly formed from chorismate in bacteria, while it can be formed from either chorismate or tyrosine in yeast. The following biosynthesis of terpenoid moiety involves reactions of prenylation, decarboxylation, and three hydroxylations alternating with three methylations. The order of these reactions are somewhat different between bacteria and yeast. Phylloquinone (vitamin K1), menaquinone (vitamin K2), and tocopherol (vitamin E) are fat-soluble vitamins. Phylloquinone is a compound present in all photosynthetic plants serving as a cofactor for photosystem I-mediated electron transport. Menaquinone is an obligatory component of the electron-transfer pathway in bacteria.

Modules complete in this genome:
  Menaquinone biosynthesis, chorismate (+ polyprenyl-PP) => menaquinol (M00116)
  Ubiquinone biosynthesis, prokaryotes, chorismate (+ polyprenyl-PP) => ubiquinol (M00117)
  Ubiquinone biosynthesis, O2-independent, prokaryotes, chorismate (+ polyprenyl-PP) => ubiquinol (M00989)

Related pathways:
  Oxidative phosphorylation; Phenylalanine, tyrosine and tryptophan biosynthesis; Terpenoid backbone biosynthesis
